One subsystem of AGORA2 Lactobacillus iners LEAF 3008A a, a genome-scale metabolic model of Lactobacillus iners LEAF 3008A a, version 2.01: 4 reactions and 1 gene.
Reactions are grouped by the subsystem they have in other AGORA2 strains.

reaction | equation | compartment | EC | gene rule | PMID
Hexaprenyl-pyrophosphate-synthase | Farnesyl diphosphate + 3 Isopentenyl diphosphate => all-trans-Hexaprenyl diphosphate + 3 Diphosphate | cytoplasm | 2.5.1.83 | - | -
trans-hexaprenyltranstransferase | all-trans-Hexaprenyl diphosphate + Isopentenyl diphosphate => all-trans-Heptaprenyl diphosphate + Diphosphate | cytoplasm | 2.5.1.30 | - | -
all-trans-Heptaprenyltransferase | all-trans-Heptaprenyl diphosphate + Isopentenyl diphosphate => all-trans-Octaprenyl diphosphate + Diphosphate | cytoplasm | 2.5.1.90 | - | -
dimethylallyl-diphosphate:leachianone-G 2-dimethylallyltransferase | Dimethylallyl diphosphate + Leachianone G <=> Diphosphate + Sophoraflavanone G | cytoplasm | - | HMPREF9219_RS05510 | -

Subsystem: Terpenoid backbone biosynthesis